De Novo Triacylglycerol Biosynthesis TG(16:1(9Z)/20:4(8Z,11Z,14Z,17Z)/22:4(7Z,10Z,13Z,16Z)) (SMP0089750, PW090770)

Organism: Rattus norvegicus
Category: Metabolic

Description:
A triglyceride (TG, triacylglycerol, TAG, or triacylglyceride) is an ester derived from glycerol and three fatty acids. Triglycerides are the main constituents of body fat in humans and other animals, as well as vegetable fat. They are also present in the blood to enable the bidirectional transference of adipose fat and blood glucose from the liver, and are a major component of human skin oils (Wikipedia). De novo biosynthesis of triglycerides is also known as the phosphatidic acid pathway, and it is mainly associated with the liver and adipose tissue. All membrane-localized enzymes are coloured dark green in the image. First, dihydroxyacetone phosphate (or glycerone phosphate) from glycolysis is used by the cytosolic enzyme glycerol-3-phosphate dehydrogenase [NAD(+)] to synthesize sn-glycerol 3-phosphate. Second, the mitochondrial outer membrane enzyme glycerol-3-phosphate acyltransferase esterifies an acyl-group to the sn-1 position of sn-glycerol 3-phosphate to form 1-acyl-sn-glycerol 3-phosphate (lysophosphatidic acid or LPA). The next three steps are localized to the endoplasmic reticulum membrane. The enzyme 1-acyl-sn-glycerol-3-phosphate acyltransferase converts LPA into phosphatidic acid (1,2-diacyl-sn-glycerol 3-phosphate) by esterifying an acyl-group to the sn-2 position of the glycerol backbone. Next, magnesium-dependent phosphatidate phosphatase catalyzes the conversion of phosphatidic acid into diacylglycerol. Last, the enzyme diacylglycerol O-acyltransferase synthesizes triacylglycerol from diacylglycerol and a fatty acyl-CoA.

Proteins:
Glycerol-3-phosphate dehydrogenase [NAD(+)] (Gpd1l, D3ZAP9); Glycerol-3-phosphate acyltransferase 2, mitochondrial (Gpat2, D3ZI76); 1-acylglycerol-3-phosphate O-acyltransferase 1; Lipin 2; Diacylglycerol O-acyltransferase 1 (Dgat1, Q9ERM3)

Metabolites:
Adrenoyl-CoA; Coenzyme A; DG(16:1(9Z)/20:4(8Z,11Z,14Z,17Z)/0:0); Dihydroxyacetone phosphate; Eicosatetraenoyl-CoA; Glycerol 3-phosphate; Hydrogen Ion; LPA(16:1(9Z)/0:0); NAD; NADH; PA(16:1(9Z)/20:4(8Z,11Z,14Z,17Z)); Palmitoleyl-CoA; Phosphate; TG(16:1(9Z)/20:4(8Z,11Z,14Z,17Z)/22:4(7Z,10Z,13Z,16Z)); Water

Reactions and transport:
1. NADH + Dihydroxyacetone phosphate + Hydrogen Ion => NAD + Glycerol 3-phosphate; catalysed by Glycerol-3-phosphate dehydrogenase [NAD(+)], cytoplasmic (Gpd1l)
2. Palmitoleyl-CoA + Glycerol 3-phosphate => Coenzyme A + LPA(16:1(9Z)/0:0); catalysed by Glycerol-3-phosphate acyltransferase 2, mitochondrial (Gpat2)
3. Transport: LPA(16:1(9Z)/0:0) [Mitochondrial Outer Membrane] => LPA(16:1(9Z)/0:0) [Endoplasmic Reticulum Membrane]
4. LPA(16:1(9Z)/0:0) + Eicosatetraenoyl-CoA => Coenzyme A + PA(16:1(9Z)/20:4(8Z,11Z,14Z,17Z)); catalysed by 1-acylglycerol-3-phosphate O-acyltransferase 1
5. Water + PA(16:1(9Z)/20:4(8Z,11Z,14Z,17Z)) => DG(16:1(9Z)/20:4(8Z,11Z,14Z,17Z)/0:0) + Phosphate; catalysed by Lipin 2
6. DG(16:1(9Z)/20:4(8Z,11Z,14Z,17Z)/0:0) + Adrenoyl-CoA => Coenzyme A + TG(16:1(9Z)/20:4(8Z,11Z,14Z,17Z)/22:4(7Z,10Z,13Z,16Z)); catalysed by Diacylglycerol O-acyltransferase (Dgat1)

Linked pathways:
Glycolysis via Dihydroxyacetone phosphate